TBhypo3219_SEED_model (celawson87/reverseEcology): Porphyrin and chlorophyll metabolism
Organism: an organism or community that the file does not name
6 reactions and 5 genes.
The model file names no subsystems; reactions are grouped by the subsystem or pathway that their identifiers have in BiGG, VMH, KEGG or MetaCyc, so a group may be only a fragment of its pathway.

1. 5-Aminolevulinate hydro-lyase(adding 5-aminolevulinate and, EC 4.2.1.24
   2 5-Aminolevulinate -> H+ + 2 H2O + Porphobilinogen  (cytosol_0)
   Genes: kb|g.261656.CDS.190

2. Porphobilinogen ammonia-lyase (polymerizing), EC 4.3.1.8
   H2O + 4 Porphobilinogen -> 4 NH3 + Hydroxymethylbilane  (cytosol_0)
   Genes: kb|g.261656.CDS.188

3. Uroporphyrinogen I carboxy-lyase, EC 4.1.1.37
   4 H+ + UroporphyrinogenI <-> CoproporphyrinogenI + 4 CO2  (cytosol_0)
   Genes: kb|g.261656.CDS.641

4. Uroporphyrinogen-III carboxy-lyase, EC 4.1.1.37
   UroporphyrinogenIII + 4 H+ <-> CoproporphyrinogenIII + 4 CO2  (cytosol_0)
   Genes: kb|g.261656.CDS.641

5. L-Glutamate:tRNA(Glu) ligase (AMP-forming), EC 6.1.1.24
   H+ + ATP + tRNA-Glu + L-Glutamate -> AMP + L-Glutamyl-tRNA-Glu + PPi  (cytosol_0)
   Genes: kb|g.261656.CDS.577

6. Protoporphyrin ferro-lyase, EC 4.99.1.1
   Fe2+ + Protoporphyrin <-> Heme + 2 H+  (cytosol_0)
   Genes: kb|g.261656.CDS.642

Genes: kb|g.261656.CDS.190, kb|g.261656.CDS.641, kb|g.261656.CDS.188, kb|g.261656.CDS.577, kb|g.261656.CDS.642